Cysteine Metabolism in Klebsiella pneumoniae strain KP9724
Subsystem of iYL1228 strain model KP9724, a genome-scale metabolic model of Klebsiella pneumoniae strain KP9724. It holds 12 reactions and 23 genes.

1. Alanyl aminopeptidase (cys-gly) (AMPTASECG), EC 3.4.11.1, 3.4.11.2, 3.4.11.23
   Cys Gly C5H10N2O3S + H2O => L-Cysteine + Glycine  (cytosol)
   Genes: pepA or pepB or pepN or iscS

2. Cysteine Desulfhydrase (CYSDS), EC 4.4.1.1, 4.4.1.28, 4.4.1.8
   L-Cysteine + H2O => Hydrogen sulfide + Ammonium + Pyruvate  (cytosol)
   Genes: metC

3. Cysteine synthase (CYSS), EC 2.5.1.47, 2.5.1.65
   O-Acetyl-L-serine + Hydrogen sulfide => Acetate + L-Cysteine + H+  (cytosol)
   Genes: cysM or cysK or KPN_00409

4. D-cysteine desulfhydrase (CYSDDS), EC 4.4.1.15
   D-Cysteine + H2O => Hydrogen sulfide + Ammonium + Pyruvate  (cytosol)
   Genes: yedO

5. L-cysteine sulfinic acid desulfurase (CYSSADS), EC 4.1.1.12, 4.4.1.1
   3-Sulfino-L-alanine + 2 H+ => L-Alanine + Sulfur dioxide  (cytosol)
   Genes: csdA

6. 3-mercaptopyruvate sulfurtransferase (MCPST), EC 2.8.1.2
   Hydrogen cyanide + Mercaptopyruvate => H+ + Pyruvate + Thiocyanate  (cytosol)
   Genes: sseA

7. Sulfate adenyltransferase (SADT2), EC 2.7.7.4
   ATP C10H12N5O13P3 + GTP C10H12N5O14P3 + H2O + Sulfate => Adenosine 5'-phosphosulfate + GDP C10H12N5O11P2 + Phosphate + Diphosphate  (cytosol)
   Genes: cysN and cysD

8. Adenylyl-sulfate kinase (ADSK), EC 2.7.1.25
   Adenosine 5'-phosphosulfate + ATP C10H12N5O13P3 => ADP C10H12N5O10P2 + H+ + 3'-Phosphoadenylyl sulfate  (cytosol)
   Genes: cysC

9. Phosphoadenylyl-sulfate reductase (thioredoxin) (PAPSR), EC 1.8.4.8
   3'-Phosphoadenylyl sulfate + Reduced thioredoxin => 2 H+ + Adenosine 3',5'-bisphosphate + Sulfite + Oxidized thioredoxin  (cytosol)
   Genes: (cysH and trxC) or (cysH and trxA)

10. Sulfite reductase (NADPH2) (SULR), EC 1.8.1.2
   5 H+ + 3 NADPH + Sulfite => 3 H2O + Hydrogen sulfide + 3 NADP+  (cytosol)
   Genes: cysJ and cysI

11. Phosphoadenylyl-sulfate reductase (glutaredoxin) (PAPSR2), EC 1.8.4.8
   Glutaredoxin (reduced) + 3'-Phosphoadenylyl sulfate => Glutaredoxin (oxidized) + 2 H+ + Adenosine 3',5'-bisphosphate + Sulfite  (cytosol)
   Genes: (cysH and grxA) or (cysH and ydhD) or cysH or (cysH and grxC)

12. Serine O-acetyltransferase (SERAT), EC 2.3.1.30
   Acetyl-CoA + L-Serine <=> O-Acetyl-L-serine + CoA  (cytosol)
   Genes: cysE